Valine, leucine, and isoleucine metabolism in an organism or community that the file does not name
Subsystem of SRR9220513.asm1 (Gibbons-Lab/2021_microbiome_course_data), a genome-scale metabolic model of an organism or community that the file does not name. It holds 21 reactions and 9 genes.
The model file names no subsystems; reactions are grouped by the subsystem or pathway that their identifiers have in BiGG, VMH, KEGG or MetaCyc, so a group may be only a fragment of its pathway.

- 2 Isobutyryl-CoA + O2 -> 2 2-Methylprop-2-enoyl-CoA + 2 H2O in the cytosol. Acyl CoA dehydrogenase  isobutyryl CoA (EC 1.3.99.2), no gene assigned.
- 3-Hydroxy-2-methylpropanoate + NAD+ -> H+ + (S)-Methylmalonate semialdehyde + NADH in the cytosol. 3-hydroxyisobutyrate dehydrogenase (EC 1.1.1.35), encoded by k141_119_50.
- 2 methylbutyraldehyde + NADH <-> H+ + Isobutanol + NAD+ in the cytosol. IBHH, encoded by k141_91_11.
- 2-Oxoglutarate + L-Isoleucine <-> (S)-3-Methyl-2-oxopentanoate + L-Glutamate in the cytosol. Isoleucine transaminase (EC 2.6.1.42), encoded by k141_198_4 or k141_88_8.
- 2-Oxoglutarate + L-Leucine <-> 4-Methyl-2-oxopentanoate + L-Glutamate in the cytosol. Leucine transaminase (EC 2.6.1.42, 2.6.1.6, 2.6.1.67), encoded by k141_198_4 or k141_88_8.
- 2-Oxoglutarate + L-Valine <-> 3-Methyl-2-oxobutanoate + L-Glutamate in the cytosol. Valine transaminase (EC 2.6.1.42, 2.6.1.6), encoded by k141_183_34 or k141_198_4 or k141_88_8.
- 3-Methyl-2-oxobutanoate + L-Alanine <-> Pyruvate + L-Valine in the cytosol. Valine-pyruvate aminotransferase (EC 2.6.1.66), encoded by k141_164_15.
- 2-Oxobutanoate + H+ + Pyruvate -> (S)-2-Aceto-2-hydroxybutanoate + CO2 in the cytosol. 2-aceto-2-hydroxybutanoate synthase (EC 2.2.1.6), encoded by k141_139_5 or k141_9_3.
- (S)-2-Aceto-2-hydroxybutanoate + H+ + NADPH <-> (R)-2,3-Dihydroxy-3-methylpentanoate + NADP+ in the cytosol. Ketol-acid reductoisomerase (2-Acetolactate) (EC 1.1.1.86), no gene assigned.
- (R)-2,3-Dihydroxy-3-methylpentanoate -> (S)-3-Methyl-2-oxopentanoate + H2O in the cytosol. Dihydroxy-acid dehydratase (2,3-dihydroxy-3-methylpentanoate) (EC 4.2.1.9), no gene assigned.
- H+ + 2 Pyruvate -> (S)-2-Acetolactate + CO2 in the cytosol. Acetolactate synthase (EC 2.2.1.6), encoded by k141_139_5 or k141_9_3.
- (R)-2,3-Dihydroxy-3-methylbutanoate + NADP+ <-> (S)-2-Acetolactate + H+ + NADPH in the cytosol. Ketol-acid reductoisomerase (2,3-dihydroxy-3-methylbutanoate) (EC 1.1.1.383, 1.1.1.86), no gene assigned.
- 3-Methyl-2-oxobutanoate + Acetyl-CoA + H2O -> 3-Carboxy-3-hydroxy-4-methylpentanoate + CoA + H+ in the cytosol. 2-isopropylmalate synthase (EC 2.3.3.13), no gene assigned.
- 2-Isopropylmaleate + H2O <-> 3-Carboxy-3-hydroxy-4-methylpentanoate in the cytosol. 2-isopropylmalate hydratase (EC 4.2.1.33), no gene assigned.
- 2-Methyl-3-oxopropanoate + CoA + NAD+ -> CO2 + NADH + Propanoyl-CoA in the cytosol. Methylmalonate semialdehyde dehydrogenase (EC 1.2.1.27), no gene assigned.
- L-Threonine -> 2-Oxobutanoate + Ammonium in the cytosol. L-threonine deaminase (EC 4.3.1.19), encoded by k141_164_57 or k141_9_3.
- 2-Oxobutanoate + Hydroxy ethyl Thiamin diphosphate -> (S)-2-Aceto-2-hydroxybutanoate + Thiamine diphosphate in the cytosol. Isoleucine biosynthesi step i, encoded by k141_9_3.
- (R)-2,3-Dihydroxy-3-methylbutanoate -> 3-Methyl-2-oxobutanoate + H2O in the cytosol. Dihydroxy-acid dehydratase (2,3-dihydroxy-3-methylbutanoate) (EC 4.2.1.9), no gene assigned.
- 3-Carboxy-2-hydroxy-4-methylpentanoate + NAD+ -> 3-Carboxy-4-methyl-2-oxopentanoate + H+ + NADH in the cytosol. 3-isopropylmalate dehydrogenase (EC 1.1.1.85), no gene assigned.
- 3-Carboxy-4-methyl-2-oxopentanoate + H+ -> 4-Methyl-2-oxopentanoate + CO2 in the cytosol. 2-Oxo-4-methyl-3-carboxypentanoate decarboxylation (EC 1.1.1.85), no gene assigned.
- 3-Carboxy-2-hydroxy-4-methylpentanoate <-> 2-Isopropylmaleate + H2O in the cytosol. 3-isopropylmalate dehydratase (EC 4.2.1.33), no gene assigned.